glycolysis IV (plant cytosol) in an organism or community that the file does not name
Subsystem of Mergem of  translated to metanetx (mergem v1.1.0) (natJimenez/eukaryo_methods), a genome-scale metabolic model of an organism or community that the file does not name. It holds 7 reactions and 108 genes.

reaction | equation | compartment | EC | gene rule | PMID
MNXR97932: enolase | 2-phospho-D-glycerate <-> phosphoenolpyruvate + H2O | cytosol | - | gp_EGW__ZERO____SEVEN____NINE____NINE____SIX______FOUR____SIX______ONE__ or gp_EGV__NINE____SIX____SEVEN____ONE____ZERO______FOUR____SIX______ONE__ or gp_EGV__NINE____THREE____ZERO____TWO____THREE______FOUR____SIX______ONE__ or gp_EGV__NINE____TWO____NINE____SIX____NINE______FOUR____SIX______ONE__ or gp_EGW__ONE____THREE____SIX____THREE____FOUR______FOUR____SIX______ONE__ or gp_EGV__NINE____EIGHT____ONE____FIVE____FOUR______FOUR____SIX______ONE__ or gp_EGW__ZERO____ONE____EIGHT____SEVEN____THREE______FOUR____SIX______ONE__ or gp_EGV__NINE____NINE____FIVE____FIVE____ONE______FOUR____SIX______ONE__ or gp_EGW__ZERO____ONE____SEVEN____ONE____ZERO______FOUR____SIX______ONE__ or gp_EGW__ONE____FIVE____ZERO____SIX____FIVE______FOUR____SIX______ONE__ or gp_EGW__ZERO____FIVE____ZERO____FIVE____SIX______FOUR____SIX______ONE__ or gp_EGV__NINE____THREE____NINE____FOUR____THREE______FOUR____SIX______ONE__ or gp_EGV__NINE____TWO____ZERO____TWO____THREE______FOUR____SIX______ONE__ or gp_EGV__NINE____NINE____FIVE____FIVE____ZERO______FOUR____SIX______ONE__ or gp_EGV__NINE____SIX____FOUR____FOUR____NINE______FOUR____SIX______ONE__ or gp_EGV__NINE____EIGHT____FIVE____FOUR____EIGHT______FOUR____SIX______ONE__ or gp_EGW__ONE____THREE____SIX____THREE____TWO______FOUR____SIX______ONE__ or gp_EGW__ONE____THREE____SIX____THREE____THREE______FOUR____SIX______ONE__ | -
MNXR103371: pyruvate kinase | H+ + phosphoenolpyruvate + ADP -> pyruvate + ATP | cytosol | - | gp_EGW__ZERO____FOUR____SEVEN____THREE____TWO______FOUR____SIX______ONE__ or gp_EGW__ZERO____FOUR____FIVE____TWO____FIVE______FOUR____SIX______ONE__ or gp_EGV__NINE____ONE____NINE____THREE____EIGHT______FOUR____SIX______ONE__ or gp_EGW__ZERO____NINE____EIGHT____ONE____FOUR______FOUR____SIX______ONE__ or gp_EGV__NINE____FOUR____SIX____NINE____EIGHT______FOUR____SIX______ONE__ or gp_EGV__NINE____EIGHT____ZERO____SEVEN____SEVEN______FOUR____SIX______ONE__ or gp_EGW__ONE____FIVE____ONE____TWO____FIVE______FOUR____SIX______ONE__ | -
MNXR102547: phosphoglycerate mutase | 2-phospho-D-glycerate <-> 3-phospho-D-glycerate | cytosol | - | gp_EGV__NINE____NINE____TWO____EIGHT____TWO______FOUR____SIX______ONE__ or gp_EGV__NINE____THREE____FOUR____SEVEN____FOUR______FOUR____SIX______ONE__ or gp_EGW__ZERO____EIGHT____SIX____ONE____NINE______FOUR____SIX______ONE__ or gp_EGV__NINE____EIGHT____FOUR____ZERO____FOUR______FOUR____SIX______ONE__ or gp_EGW__ONE____FOUR____ZERO____FIVE____FOUR______FOUR____SIX______ONE__ | -
MNXR102538: phosphoglycerate kinase | 3-phospho-D-glycerate + ATP <-> 3-phospho-D-glyceroyl-phosphate + ADP | cytosol | - | gp_EGW__ZERO____THREE____SEVEN____NINE____THREE______FOUR____SIX______ONE__ or gp_EGW__ZERO____ZERO____THREE____ONE____TWO______FOUR____SIX______ONE__ or gp_EGW__ZERO____THREE____SEVEN____NINE____TWO______FOUR____SIX______ONE__ or gp_EGW__ZERO____SEVEN____SIX____NINE____THREE______FOUR____SIX______ONE__ or gp_EGW__ZERO____FIVE____EIGHT____THREE____THREE______FOUR____SIX______ONE__ | -
MNXR100040: glyceraldehyde-3-phosphate dehydrogenase | D-glyceraldehyde 3-phosphate + phosphate + NAD+ <-> H+ + 3-phospho-D-glyceroyl-phosphate + NADH | cytosol | - | gp_EGW__ZERO____THREE____EIGHT____NINE____SEVEN______FOUR____SIX______ONE__ or gp_EGV__NINE____THREE____SIX____FOUR____THREE______FOUR____SIX______ONE__ or gp_EGV__NINE____ONE____SEVEN____ZERO____ONE______FOUR____SIX______ONE__ or gp_EGV__NINE____ONE____EIGHT____NINE____FIVE______FOUR____SIX______ONE__ or gp_EGV__NINE____TWO____ONE____NINE____SIX______FOUR____SIX______ONE__ or gp_EGW__ZERO____ZERO____SEVEN____TWO____ZERO______FOUR____SIX______ONE__ or gp_EGW__ONE____ZERO____TWO____ZERO____FIVE______FOUR____SIX______ONE__ or gp_EGV__NINE____THREE____SIX____FIVE____NINE______FOUR____SIX______ONE__ or gp_EGW__ZERO____ZERO____THREE____ONE____ONE______FOUR____SIX______ONE__ or gp_EGW__ONE____ZERO____TWO____ZERO____EIGHT______FOUR____SIX______ONE__ or gp_EGV__NINE____EIGHT____THREE____SEVEN____NINE______FOUR____SIX______ONE__ or gp_EGV__NINE____FIVE____NINE____SEVEN____THREE______FOUR____SIX______ONE__ or gp_EGV__NINE____SIX____SEVEN____ONE____SEVEN______FOUR____SIX______ONE__ or gp_EGW__ONE____THREE____THREE____FIVE____FIVE______FOUR____SIX______ONE__ or gp_EGV__NINE____ONE____SEVEN____ZERO____SEVEN______FOUR____SIX______ONE__ or gp_EGV__NINE____THREE____FIVE____TWO____SIX______FOUR____SIX______ONE__ or gp_EGW__ONE____TWO____FOUR____SEVEN____NINE______FOUR____SIX______ONE__ or gp_EGW__ONE____THREE____TWO____EIGHT____FOUR______FOUR____SIX______ONE__ or gp_EGW__ZERO____EIGHT____FIVE____FOUR____FOUR______FOUR____SIX______ONE__ or gp_EGW__ONE____ZERO____TWO____SIX____SIX______FOUR____SIX______ONE__ or gp_EGV__NINE____FOUR____SIX____EIGHT____NINE______FOUR____SIX______ONE__ or gp_EGV__NINE____FOUR____FIVE____TWO____TWO______FOUR____SIX______ONE__ or gp_EGV__NINE____EIGHT____TWO____ONE____SIX______FOUR____SIX______ONE__ or gp_EGV__NINE____ONE____EIGHT____NINE____SIX______FOUR____SIX______ONE__ or gp_EGW__ZERO____SEVEN____ONE____EIGHT____ZERO______FOUR____SIX______ONE__ or gp_EGW__ZERO____SEVEN____SEVEN____TWO____ONE______FOUR____SIX______ONE__ or gp_EGW__ZERO____NINE____SIX____SEVEN____FIVE______FOUR____SIX______ONE__ or gp_EGV__NINE____SIX____NINE____NINE____FIVE______FOUR____SIX______ONE__ or gp_EGW__ZERO____THREE____SEVEN____ZERO____NINE______FOUR____SIX______ONE__ or gp_EGV__NINE____NINE____SIX____THREE____EIGHT______FOUR____SIX______ONE__ or gp_EGW__ZERO____EIGHT____EIGHT____FOUR____FIVE______FOUR____SIX______ONE__ or gp_EGW__ZERO____THREE____EIGHT____THREE____THREE______FOUR____SIX______ONE__ or gp_EGV__NINE____EIGHT____TWO____ONE____SEVEN______FOUR____SIX______ONE__ or gp_EGV__NINE____ONE____SEVEN____ZERO____ZERO______FOUR____SIX______ONE__ or gp_EGW__ZERO____FOUR____THREE____FOUR____SEVEN______FOUR____SIX______ONE__ or gp_EGV__NINE____SEVEN____FIVE____SEVEN____ZERO______FOUR____SIX______ONE__ or gp_EGW__ONE____ZERO____ZERO____EIGHT____SEVEN______FOUR____SIX______ONE__ or gp_EGW__ZERO____NINE____SEVEN____EIGHT____THREE______FOUR____SIX______ONE__ or gp_EGW__ZERO____ONE____FIVE____ZERO____THREE______FOUR____SIX______ONE__ or gp_EGW__ZERO____NINE____SEVEN____SEVEN____ZERO______FOUR____SIX______ONE__ or gp_EGW__ZERO____NINE____SEVEN____SEVEN____ONE______FOUR____SIX______ONE__ or gp_EGV__NINE____SIX____ZERO____SEVEN____THREE______FOUR____SIX______ONE__ or gp_EGW__ZERO____THREE____FIVE____SIX____FIVE______FOUR____SIX______ONE__ or gp_EGV__NINE____ONE____SEVEN____ZERO____SIX______FOUR____SIX______ONE__ or gp_EGV__NINE____SEVEN____FIVE____SIX____NINE______FOUR____SIX______ONE__ or gp_EGW__ZERO____ONE____FIVE____SIX____FIVE______FOUR____SIX______ONE__ or gp_EGV__NINE____SIX____SEVEN____NINE____TWO______FOUR____SIX______ONE__ or gp_EGW__ZERO____ONE____FOUR____ONE____EIGHT______FOUR____SIX______ONE__ or gp_EGW__ZERO____ZERO____FIVE____ZERO____THREE______FOUR____SIX______ONE__ or gp_EGV__NINE____FIVE____TWO____FOUR____ONE______FOUR____SIX______ONE__ or gp_EGV__NINE____THREE____ZERO____NINE____NINE______FOUR____SIX______ONE__ or gp_EGV__NINE____THREE____FIVE____TWO____SEVEN______FOUR____SIX______ONE__ or gp_EGW__ZERO____ZERO____ONE____FIVE____NINE______FOUR____SIX______ONE__ or gp_EGW__ZERO____ONE____EIGHT____ONE____FIVE______FOUR____SIX______ONE__ or gp_EGW__ONE____THREE____EIGHT____ZERO____FOUR______FOUR____SIX______ONE__ or gp_EGV__NINE____FOUR____FIVE____TWO____THREE______FOUR____SIX______ONE__ or gp_EGW__ZERO____SEVEN____SEVEN____THREE____SEVEN______FOUR____SIX______ONE__ or gp_EGV__NINE____THREE____FIVE____TWO____EIGHT______FOUR____SIX______ONE__ or gp_EGW__ZERO____FOUR____ONE____FOUR____SEVEN______FOUR____SIX______ONE__ or gp_EGV__NINE____TWO____SIX____ONE____THREE______FOUR____SIX______ONE__ or gp_EGV__NINE____EIGHT____FIVE____TWO____FOUR______FOUR____SIX______ONE__ or gp_EGV__NINE____EIGHT____THREE____EIGHT____ONE______FOUR____SIX______ONE__ or gp_EGV__NINE____NINE____SIX____SEVEN____EIGHT______FOUR____SIX______ONE__ or gp_EGW__ONE____ZERO____SEVEN____NINE____FIVE______FOUR____SIX______ONE__ | -
MNXR153517: fructose-bisphosphate aldolase | β-D-fructose 1,6-bisphosphate <-> D-glyceraldehyde 3-phosphate + glycerone phosphate | cytosol | - | gp_EGW__ONE____FIVE____TWO____THREE____ZERO______FOUR____SIX______ONE__ or gp_EGV__NINE____NINE____FOUR____TWO____EIGHT______FOUR____SIX______ONE__ or gp_EGW__ZERO____NINE____EIGHT____SIX____SEVEN______FOUR____SIX______ONE__ or gp_EGW__ZERO____ONE____FIVE____NINE____SEVEN______FOUR____SIX______ONE__ or gp_EGW__ONE____ONE____SEVEN____TWO____FIVE______FOUR____SIX______ONE__ | -
MNXR146573: triose-phosphate isomerase | D-glyceraldehyde 3-phosphate <-> glycerone phosphate | cytosol | - | gp_EGV__NINE____NINE____ZERO____ZERO____FOUR______FOUR____SIX______ONE__ or gp_EGW__ZERO____ZERO____ZERO____SIX____EIGHT______FOUR____SIX______ONE__ or gp_EGW__ZERO____FOUR____THREE____FIVE____FOUR______FOUR____SIX______ONE__ or gp_EGW__ZERO____FIVE____FIVE____SEVEN____FIVE______FOUR____SIX______ONE__ | -

Genes: gp_EGW__ZERO____SEVEN____NINE____NINE____SIX______FOUR____SIX______ONE__, gp_EGV__NINE____SIX____SEVEN____ONE____ZERO______FOUR____SIX______ONE__, gp_EGV__NINE____THREE____ZERO____TWO____THREE______FOUR____SIX______ONE__, gp_EGV__NINE____TWO____NINE____SIX____NINE______FOUR____SIX______ONE__, gp_EGW__ONE____THREE____SIX____THREE____FOUR______FOUR____SIX______ONE__, gp_EGV__NINE____EIGHT____ONE____FIVE____FOUR______FOUR____SIX______ONE__, gp_EGW__ZERO____ONE____EIGHT____SEVEN____THREE______FOUR____SIX______ONE__, gp_EGV__NINE____NINE____FIVE____FIVE____ONE______FOUR____SIX______ONE__, gp_EGW__ZERO____ONE____SEVEN____ONE____ZERO______FOUR____SIX______ONE__, gp_EGW__ONE____FIVE____ZERO____SIX____FIVE______FOUR____SIX______ONE__, gp_EGW__ZERO____FIVE____ZERO____FIVE____SIX______FOUR____SIX______ONE__, gp_EGV__NINE____THREE____NINE____FOUR____THREE______FOUR____SIX______ONE__, gp_EGV__NINE____TWO____ZERO____TWO____THREE______FOUR____SIX______ONE__, gp_EGV__NINE____NINE____FIVE____FIVE____ZERO______FOUR____SIX______ONE__, gp_EGV__NINE____SIX____FOUR____FOUR____NINE______FOUR____SIX______ONE__, gp_EGV__NINE____EIGHT____FIVE____FOUR____EIGHT______FOUR____SIX______ONE__, gp_EGW__ONE____THREE____SIX____THREE____TWO______FOUR____SIX______ONE__, gp_EGW__ONE____THREE____SIX____THREE____THREE______FOUR____SIX______ONE__, gp_EGV__NINE____NINE____TWO____EIGHT____TWO______FOUR____SIX______ONE__, gp_EGV__NINE____THREE____FOUR____SEVEN____FOUR______FOUR____SIX______ONE__, gp_EGW__ZERO____EIGHT____SIX____ONE____NINE______FOUR____SIX______ONE__, gp_EGV__NINE____EIGHT____FOUR____ZERO____FOUR______FOUR____SIX______ONE__, gp_EGW__ONE____FOUR____ZERO____FIVE____FOUR______FOUR____SIX______ONE__, gp_EGW__ONE____FIVE____TWO____THREE____ZERO______FOUR____SIX______ONE__, gp_EGV__NINE____NINE____FOUR____TWO____EIGHT______FOUR____SIX______ONE__, gp_EGW__ZERO____NINE____EIGHT____SIX____SEVEN______FOUR____SIX______ONE__, gp_EGW__ZERO____ONE____FIVE____NINE____SEVEN______FOUR____SIX______ONE__, gp_EGW__ONE____ONE____SEVEN____TWO____FIVE______FOUR____SIX______ONE__, gp_EGW__ZERO____THREE____EIGHT____NINE____SEVEN______FOUR____SIX______ONE__, gp_EGV__NINE____THREE____SIX____FOUR____THREE______FOUR____SIX______ONE__, gp_EGV__NINE____ONE____SEVEN____ZERO____ONE______FOUR____SIX______ONE__, gp_EGV__NINE____ONE____EIGHT____NINE____FIVE______FOUR____SIX______ONE__, gp_EGV__NINE____TWO____ONE____NINE____SIX______FOUR____SIX______ONE__, gp_EGW__ZERO____ZERO____SEVEN____TWO____ZERO______FOUR____SIX______ONE__, gp_EGW__ONE____ZERO____TWO____ZERO____FIVE______FOUR____SIX______ONE__, gp_EGV__NINE____THREE____SIX____FIVE____NINE______FOUR____SIX______ONE__, gp_EGW__ZERO____ZERO____THREE____ONE____ONE______FOUR____SIX______ONE__, gp_EGW__ONE____ZERO____TWO____ZERO____EIGHT______FOUR____SIX______ONE__, gp_EGV__NINE____EIGHT____THREE____SEVEN____NINE______FOUR____SIX______ONE__, gp_EGV__NINE____FIVE____NINE____SEVEN____THREE______FOUR____SIX______ONE__, gp_EGV__NINE____SIX____SEVEN____ONE____SEVEN______FOUR____SIX______ONE__, gp_EGW__ONE____THREE____THREE____FIVE____FIVE______FOUR____SIX______ONE__, gp_EGV__NINE____ONE____SEVEN____ZERO____SEVEN______FOUR____SIX______ONE__, gp_EGV__NINE____THREE____FIVE____TWO____SIX______FOUR____SIX______ONE__, gp_EGW__ONE____TWO____FOUR____SEVEN____NINE______FOUR____SIX______ONE__, gp_EGW__ONE____THREE____TWO____EIGHT____FOUR______FOUR____SIX______ONE__, gp_EGW__ZERO____EIGHT____FIVE____FOUR____FOUR______FOUR____SIX______ONE__, gp_EGW__ONE____ZERO____TWO____SIX____SIX______FOUR____SIX______ONE__, gp_EGV__NINE____FOUR____SIX____EIGHT____NINE______FOUR____SIX______ONE__, gp_EGV__NINE____FOUR____FIVE____TWO____TWO______FOUR____SIX______ONE__, gp_EGV__NINE____EIGHT____TWO____ONE____SIX______FOUR____SIX______ONE__, gp_EGV__NINE____ONE____EIGHT____NINE____SIX______FOUR____SIX______ONE__, gp_EGW__ZERO____SEVEN____ONE____EIGHT____ZERO______FOUR____SIX______ONE__, gp_EGW__ZERO____SEVEN____SEVEN____TWO____ONE______FOUR____SIX______ONE__, gp_EGW__ZERO____NINE____SIX____SEVEN____FIVE______FOUR____SIX______ONE__, gp_EGV__NINE____SIX____NINE____NINE____FIVE______FOUR____SIX______ONE__, gp_EGW__ZERO____THREE____SEVEN____ZERO____NINE______FOUR____SIX______ONE__, gp_EGV__NINE____NINE____SIX____THREE____EIGHT______FOUR____SIX______ONE__, gp_EGW__ZERO____EIGHT____EIGHT____FOUR____FIVE______FOUR____SIX______ONE__, gp_EGW__ZERO____THREE____EIGHT____THREE____THREE______FOUR____SIX______ONE__, gp_EGV__NINE____EIGHT____TWO____ONE____SEVEN______FOUR____SIX______ONE__, gp_EGV__NINE____ONE____SEVEN____ZERO____ZERO______FOUR____SIX______ONE__, gp_EGW__ZERO____FOUR____THREE____FOUR____SEVEN______FOUR____SIX______ONE__, gp_EGV__NINE____SEVEN____FIVE____SEVEN____ZERO______FOUR____SIX______ONE__, gp_EGW__ONE____ZERO____ZERO____EIGHT____SEVEN______FOUR____SIX______ONE__, gp_EGW__ZERO____NINE____SEVEN____EIGHT____THREE______FOUR____SIX______ONE__, gp_EGW__ZERO____ONE____FIVE____ZERO____THREE______FOUR____SIX______ONE__, gp_EGW__ZERO____NINE____SEVEN____SEVEN____ZERO______FOUR____SIX______ONE__, gp_EGW__ZERO____NINE____SEVEN____SEVEN____ONE______FOUR____SIX______ONE__, gp_EGV__NINE____SIX____ZERO____SEVEN____THREE______FOUR____SIX______ONE__, gp_EGW__ZERO____THREE____FIVE____SIX____FIVE______FOUR____SIX______ONE__, gp_EGV__NINE____ONE____SEVEN____ZERO____SIX______FOUR____SIX______ONE__, gp_EGV__NINE____SEVEN____FIVE____SIX____NINE______FOUR____SIX______ONE__, gp_EGW__ZERO____ONE____FIVE____SIX____FIVE______FOUR____SIX______ONE__, gp_EGV__NINE____SIX____SEVEN____NINE____TWO______FOUR____SIX______ONE__, gp_EGW__ZERO____ONE____FOUR____ONE____EIGHT______FOUR____SIX______ONE__, gp_EGW__ZERO____ZERO____FIVE____ZERO____THREE______FOUR____SIX______ONE__, gp_EGV__NINE____FIVE____TWO____FOUR____ONE______FOUR____SIX______ONE__, gp_EGV__NINE____THREE____ZERO____NINE____NINE______FOUR____SIX______ONE__, gp_EGV__NINE____THREE____FIVE____TWO____SEVEN______FOUR____SIX______ONE__, gp_EGW__ZERO____ZERO____ONE____FIVE____NINE______FOUR____SIX______ONE__, gp_EGW__ZERO____ONE____EIGHT____ONE____FIVE______FOUR____SIX______ONE__, gp_EGW__ONE____THREE____EIGHT____ZERO____FOUR______FOUR____SIX______ONE__, gp_EGV__NINE____FOUR____FIVE____TWO____THREE______FOUR____SIX______ONE__, gp_EGW__ZERO____SEVEN____SEVEN____THREE____SEVEN______FOUR____SIX______ONE__, gp_EGV__NINE____THREE____FIVE____TWO____EIGHT______FOUR____SIX______ONE__, gp_EGW__ZERO____FOUR____ONE____FOUR____SEVEN______FOUR____SIX______ONE__, gp_EGV__NINE____TWO____SIX____ONE____THREE______FOUR____SIX______ONE__, gp_EGV__NINE____EIGHT____FIVE____TWO____FOUR______FOUR____SIX______ONE__, gp_EGV__NINE____EIGHT____THREE____EIGHT____ONE______FOUR____SIX______ONE__, gp_EGV__NINE____NINE____SIX____SEVEN____EIGHT______FOUR____SIX______ONE__, gp_EGW__ONE____ZERO____SEVEN____NINE____FIVE______FOUR____SIX______ONE__, gp_EGW__ZERO____FOUR____SEVEN____THREE____TWO______FOUR____SIX______ONE__, gp_EGW__ZERO____FOUR____FIVE____TWO____FIVE______FOUR____SIX______ONE__, gp_EGV__NINE____ONE____NINE____THREE____EIGHT______FOUR____SIX______ONE__, gp_EGW__ZERO____NINE____EIGHT____ONE____FOUR______FOUR____SIX______ONE__, gp_EGV__NINE____FOUR____SIX____NINE____EIGHT______FOUR____SIX______ONE__, gp_EGV__NINE____EIGHT____ZERO____SEVEN____SEVEN______FOUR____SIX______ONE__, gp_EGW__ONE____FIVE____ONE____TWO____FIVE______FOUR____SIX______ONE__, gp_EGW__ZERO____THREE____SEVEN____NINE____THREE______FOUR____SIX______ONE__, gp_EGW__ZERO____ZERO____THREE____ONE____TWO______FOUR____SIX______ONE__, gp_EGW__ZERO____THREE____SEVEN____NINE____TWO______FOUR____SIX______ONE__, gp_EGW__ZERO____SEVEN____SIX____NINE____THREE______FOUR____SIX______ONE__, gp_EGW__ZERO____FIVE____EIGHT____THREE____THREE______FOUR____SIX______ONE__, gp_EGV__NINE____NINE____ZERO____ZERO____FOUR______FOUR____SIX______ONE__, gp_EGW__ZERO____ZERO____ZERO____SIX____EIGHT______FOUR____SIX______ONE__, gp_EGW__ZERO____FOUR____THREE____FIVE____FOUR______FOUR____SIX______ONE__, gp_EGW__ZERO____FIVE____FIVE____SEVEN____FIVE______FOUR____SIX______ONE__